151 (SBRG/bigg_models): Exchange
Organism: an organism or community that the file does not name
54 reactions and 6 genes.

- O-Acetyl-L-serine + Thiosulfate → Acetate + S-Sulfo-L-cysteine in the cytosol. O-acetyl-L-serine sulfhydrylase (EC 2.5.1.47), encoded by ECW_m2116.
- Hydrogen peroxide + 2 Reduced glutathione → Oxidized glutathione + 2 H2O in the cytosol. GSHPO, encoded by ECW_m1879.
- 2-Hydroxyhepta-2-4-dienedioate ⇌ 2-Oxohept-3-ene-1,7-dioate in the cytosol. 2-hydroxyhepta-2,4-diene-1,7-dioate isomerase, encoded by ECW_m2296.
- Agmatine [periplasm] + Putrescine [cytosol] ⇌ Agmatine [cytosol] + Putrescine [periplasm]. Agmatine/putrescine antiporter (periplasm), encoded by ECW_m2605.
- 2 GTP → 2 Diphosphate + cdigmp in the cytosol. Diguanylate cyclase, encoded by ECW_m0091 or ECW_m0092.
- Iron → fe_e in the extracellular. EX_fe(e), no gene assigned.
Boundary reactions, extracellular, leaves the system: 2-3-dihydroxybenzoylserine trimer; Tetrathionate; Ferrioxamine-B-fe; 4-Hydroxyphenylacetate; 4-Aminobenzoate; cis-Aconitate; Ferrioxamine-B; tricarballylate; Trithionate; 4-Hydroxy-L-threonine; Ferrioxamine-E-fe; Ferrioxamine-E; Salmochelin-S4; Oxaloacetate; Salmochelin-S2-Fe-III; L-Cystine; 2-3-dihydroxybenzoylserine trimer-Fe-III; 2-Deoxy-D-ribose; Salmochelin-S4-Fe-III; D-Glycerate-2-phosphate; Formamide; Membrane LPS mixture; Salmochelin-SX; 2-Aminoethylphosphonate; Isocitrate; Phosphoenolpyruvate; O-antigen-x20-core-oligosaccharide-lipid-A; residual-atoms-of-reaction-DMBZIDSYN; Undecaprenyl diphosphate galactose-rhamnose-mannose-abequose-acetyl; Salmochelin-S2; N-Ribosylnicotinamide; Aminoimidazole-riboside; 1-deoxy-D-xylulose; 3-Phospho-D-glycerate; Ferrioxamine-G-fe; Undecaprenyl diphosphate galactose-rhamnose-mannose-abequose; D-Tagatose; L-gulonate; Ferrioxamine-G; Diacetyl; cellobiose; (R,R)-2,3-Butanediol; Ribitol; Benzoate; 1,3-Propanediol; D-Arabitol; KO-KDO-LIPID A.
Boundary reactions, extracellular, closed by default: Chitobiose.

Genes: ECW_m2116, ECW_m1879, ECW_m2296, ECW_m2605, ECW_m0091, ECW_m0092